AGORA2 Blautia nov ERR1022426: Ubiquinone and other terpenoid-quinone biosynthesis
Organism: Blautia nov ERR1022426
13 reactions.

1. Chorismate pyruvate lyase, EC 4.1.3.40
   chorismate -> 4-hydroxybenzoate + Pyruvate  (cytosol)

2. Hydroxybenzoate octaprenyltransferase, EC 2.5.1.39
   4-hydroxybenzoate + all-trans-Octaprenyl diphosphate -> 3-Octaprenyl-4-hydroxybenzoate + Diphosphate  (cytosol)

3. Octaprenyl-hydroxybenzoate decarboxylase, EC 4.1.1.-
   3-Octaprenyl-4-hydroxybenzoate + proton -> 2-Octaprenylphenol + Carbon dioxide  (cytosol)

4. 2-Octaprenylphenol hydroxylase (anaerobic)
   2-Octaprenylphenol + 2 ATP + 3 Water + Nicotinamide adenine dinucleotide -> 2-Octaprenyl-6-hydroxyphenol + 2 ADP + 3 proton + Nicotinamide adenine dinucleotide - reduced + 2 hydrogenphosphate  (cytosol)

5. 2-octaprenyl-6-hydroxyphenol methylase, EC 2.1.1.222, 2.1.1.64
   2-Octaprenyl-6-hydroxyphenol + S-Adenosyl-L-methionine -> 2-Octaprenyl-6-methoxyphenol + S-Adenosyl-L-homocysteine + proton  (cytosol)

6. 2-octaprenyl-6-methoxyphenol hydroxylase (anaerobic), EC 1.14.13.-
   2-Octaprenyl-6-methoxyphenol + 2 ATP + 3 Water + Nicotinamide adenine dinucleotide -> 2-Octaprenyl-6-methoxy-1,4-benzoquinol + 2 ADP + 3 proton + Nicotinamide adenine dinucleotide - reduced + 2 hydrogenphosphate  (cytosol)

7. 2-Octaprenyl-6-methoxy-benzoquinol methylase, EC 2.1.1.201
   2-Octaprenyl-6-methoxy-1,4-benzoquinol + S-Adenosyl-L-methionine -> 2-Octaprenyl-3-methyl-6-methoxy- 1,4-benzoquinol + S-Adenosyl-L-homocysteine + proton  (cytosol)

8. 2-Octaprenyl-3-methyl-6-methoxy-1,4-benzoquinol hydroxylase (anaerobic), EC 1.14.13.-
   2-Octaprenyl-3-methyl-6-methoxy- 1,4-benzoquinol + 2 ATP + 3 Water + Nicotinamide adenine dinucleotide -> 2-Octaprenyl-3-methyl-5-hydroxy-6-methoxy-1,4-benzoquinol + 2 ADP + 3 proton + Nicotinamide adenine dinucleotide - reduced + 2 hydrogenphosphate  (cytosol)

9. 3-Dimethylubiquinonol 3-methyltransferase, EC 2.1.1.64
   2-Octaprenyl-3-methyl-5-hydroxy-6-methoxy-1,4-benzoquinol + S-Adenosyl-L-methionine -> S-Adenosyl-L-homocysteine + proton + Ubiquinol-8  (cytosol)

10. S-adenosylmethione:2-demthylmenaquinone methyltransferase (menaquinone 7), reversed, EC 2.1.1.163
   S-Adenosyl-L-homocysteine + proton + Menaquinone 7 -> 2-Demethylmenaquinone 7 + S-Adenosyl-L-methionine  (cytosol)

11. 1,4-dihydroxy-2-naphthoate polyprenyltransferase, EC 2.5.1.74
   2-Demethylmenaquinone 7 + Carbon dioxide + Nicotinamide adenine dinucleotide - reduced + Diphosphate -> 1,4-Dihydroxy-2-naphthoate + all-trans-Heptaprenyl diphosphate + Nicotinamide adenine dinucleotide  (cytosol)

12. 1,4-dihydroxy-2-naphthoate octaprenyltransferase, EC 2.5.1.74
   1,4-Dihydroxy-2-naphthoate + proton + all-trans-Octaprenyl diphosphate -> 2-Demethylmenaquinol 8 + Carbon dioxide + Diphosphate  (cytosol)

13. S-adenosylmethione:2-demthylmenaquinole methyltransferase (menaquinone 8), EC 2.1.1.163
   2-Demethylmenaquinol 8 + S-Adenosyl-L-methionine -> S-Adenosyl-L-homocysteine + proton + Menaquinol 8  (cytosol)